1203465.3 (emmamglass/ProbioticsAndWomensHealth): genome-scale metabolic model of Bacteroides timonensis AP1
File 1203465.3.sbml in the GitHub repository emmamglass/ProbioticsAndWomensHealth.

The model has 1196 reactions, 1278 metabolites and 1277 genes. Metabolites by compartment: cytosol 1229, extracellular 49.
The model file names no subsystems; reactions are grouped by the subsystem or pathway that their identifiers have in BiGG, VMH, KEGG or MetaCyc, so a group may be only a fragment of its pathway.

Subsystems (reactions, genes):
- Reactions with no subsystem: 100, 263
- Purine metabolism: 74, 106
- Pyrimidine metabolism: 64, 54
- Exchange and demand reactions: 50, 0
- Transport: 44, 0
- Fatty acid biosynthesis: 43, 31
- Porphyrin and chlorophyll metabolism: 32, 43
- Glycolysis / Gluconeogenesis: 27, 54
- Arginine and proline metabolism: 26, 24
- Glycine, serine and threonine metabolism: 24, 33
- Glycerophospholipid metabolism: 22, 22
- Cysteine and methionine metabolism: 22, 36
- Metabolism of xenobiotics by cytochrome P450: 21, 10
- Amino sugar and nucleotide sugar metabolism: 21, 54
- Alanine, aspartate and glutamate metabolism: 20, 38
- Galactose metabolism: 20, 76
- Pentose and glucuronate interconversions: 20, 28
- Phenylalanine, tyrosine and tryptophan biosynthesis: 19, 26
- Fructose and mannose metabolism: 18, 34
- Pentose phosphate pathway: 18, 28
- Nicotinate and nicotinamide metabolism: 17, 20
- Valine, leucine and isoleucine biosynthesis: 17, 11
- Starch and sucrose metabolism: 17, 69
- One carbon pool by folate: 17, 15
- Ubiquinone and other terpenoid-quinone biosynthesis: 16, 23
- Folate biosynthesis: 16, 23
- Lysine biosynthesis: 15, 21
- Vitamin B6 metabolism: 14, 15
- Lipopolysaccharide biosynthesis: 14, 21
- Histidine metabolism: 14, 19
- Pyruvate metabolism: 13, 22
- Pantothenate and CoA biosynthesis: 13, 15
- Terpenoid backbone biosynthesis: 12, 13
- Chlorocyclohexane and chlorobenzene degradation: 12, 8
- Valine, leucine and isoleucine degradation: 11, 11
- Citrate cycle (TCA cycle): 11, 19
- Phenylalanine metabolism: 10, 20
- Glyoxylate and dicarboxylate metabolism: 10, 16
- Riboflavin metabolism: 10, 12
- Drug metabolism - other enzymes: 9, 12
- Butanoate metabolism: 9, 6
- Streptomycin biosynthesis: 8, 26
- Thiamine metabolism: 8, 18
- Propanoate metabolism: 8, 8
- Inositol phosphate metabolism: 7, 9
- Sphingolipid metabolism: 7, 70
- Tryptophan metabolism: 7, 6
- Biotin metabolism: 7, 9
- Glucosinolate biosynthesis: 6, 1
- Nitrogen metabolism: 6, 17
- Toluene degradation: 6, 5
- Peptidoglycan biosynthesis: 6, 13
- Glycerolipid metabolism: 6, 15
- Methane metabolism: 6, 9
- Benzoate degradation: 6, 9
- Selenocompound metabolism: 5, 23
- Chloroalkane and chloroalkene degradation: 5, 12
- Fatty Acid Degradation: 5, 10
- Carotenoid biosynthesis: 5, 1
- Glutathione metabolism: 5, 10
- Drug metabolism - cytochrome P450: 4, 9
- D-Glutamine and D-glutamate metabolism: 4, 4
- Sulfur metabolism: 4, 4
- Tyrosine metabolism: 4, 10
- Ascorbate and aldarate metabolism: 4, 9
- Polyketide sugar unit biosynthesis: 4, 4
- Primary bile acid biosynthesis: 4, 1
- Taurine and hypotaurine metabolism: 4, 3
- D-Alanine metabolism: 3, 6
- Retinol metabolism: 3, 8
- Steroid hormone biosynthesis: 3, 3
- beta-Alanine metabolism: 3, 4
- Phosphonate and phosphinate metabolism: 3, 5
- Lipoic acid metabolism: 3, 4
- fatty acid beta-oxidation II (peroxisome): 3, 2
- Monoterpenoid biosynthesis: 3, 1
- Styrene degradation: 3, 4
- Fluorobenzoate degradation: 3, 4
- Cyanoamino acid metabolism: 2, 28
- Phenylpropanoid biosynthesis: 2, 29
- Naphthalene degradation: 2, 8
- Limonene and pinene degradation: 2, 2
- Caprolactam degradation: 2, 4
- molybdenum cofactor biosynthesis: 2, 4
- Butirosin and neomycin biosynthesis: 2, 6
- dTDP-3-acetamido-alpha-D-fucose biosynthesis: 2, 2
- Carbon fixation in photosynthetic organisms: 2, 2
- Aminobenzoate degradation: 2, 3
- Xylene degradation: 2, 1
- Arachidonic acid metabolism: 2, 3
- Ether lipid metabolism: 2, 1
- capsaicin biosynthesis: 2, 0
- superpathway of seleno-compound metabolism: 1, 3
- Biosynthesis of unsaturated fatty acids: 1, 8
- glycerol degradation V: 1, 2
- lactose degradation II: 1, 39
- enterobacterial common antigen biosynthesis: 1, 6
- Penicillin and cephalosporin biosynthesis: 1, 4
- superpathway of cytosolic glycolysis (plants), pyruvate dehydrogenase and TCA cycle: 1, 3
- Glycosphingolipid biosynthesis - ganglio series: 1, 8
- pyruvate fermentation to acetate and lactate I: 1, 2
- Isoflavonoid biosynthesis: 1, 1
- beta-alanine biosynthesis II: 1, 2
- N-Glycan biosynthesis: 1, 4
- superpathway of (Kdo)2-lipid A biosynthesis: 1, 1
- C5-Branched dibasic acid metabolism: 1, 3
- Biosynthesis of ansamycins: 1, 1
- nylon-6 oligomer degradation: 1, 1
- cyanate degradation: 1, 1
- Kdo transfer to lipid IVA III (Chlamydia): 1, 2
- Rapoport-Luebering glycolytic shunt: 1, 1
- Lysine degradation: 1, 1
- Biosynthesis of type II polyketide products: 1, 1
- iron reduction and absorption: 1, 0
- L-lysine biosynthesis I: 1, 0
- L-methionine biosynthesis IV (archaea): 1, 0
- assimilatory sulfate reduction II: 1, 0

Biomass reaction Biomass Reaction: 0.4 Protein biosynthesis + 0.15 RNA transcription + 0.05 DNA replication + 0.05 Lipid + 0.2 Cofactor Pool + 20 H2O + 20 ATP => Biomass + 20 ADP + 20 Phosphate